One subsystem of Lactobacillus plantarum strain Nizo2753 (Tjmoutinho/Lactobacillus), a genome-scale metabolic model of Lactiplantibacillus plantarum: 3 reactions and 2 genes.
The model file names no subsystems; reactions are grouped by the subsystem or pathway that their identifiers have in BiGG, VMH, KEGG or MetaCyc, so a group may be only a fragment of its pathway.

1. GTP 7,8-8,9-dihydrolase, EC 3.5.4.16
   H2O + GTP → Formate + H+ + 7,8-Dihydroneopterin 3'-triphosphate  (cytosol)
   Genes: 1590_._209_._peg_._1193 or 1590_._209_._peg_._2821

2. 1,4-dihydroxy-2-naphthoate octaprenyltransferase, EC 2.5.1.74
   1-4-Dihydroxy-2-naphthoate + Farnesylfarnesylgeraniol → CO2 + PPi + 2-Demethylmenaquinol 8  (cytosol)

3. S-adenosylmethione:2-demthylmenaquinole methyltransferase (menaquinone 8), EC 2.1.1.163
   S-Adenosyl-L-methionine + 2-Demethylmenaquinol 8 → S-Adenosyl-homocysteine + H+ + Menaquinol 8  (cytosol)

Genes: 1590_._209_._peg_._1193, 1590_._209_._peg_._2821

Subsystem: superpathway of chorismate metabolism